Organism: Rattus norvegicus
Category: Metabolite Pathway / Metabolic

## Summary
A triglyceride (TG, triacylglycerol, TAG, or triacylglyceride) is an ester derived from glycerol and three fatty acids. Triglycerides are the main constituents of body fat in humans and other animals, as well as vegetable fat. They are also present in the blood to enable the bidirectional transference of adipose fat and blood glucose from the liver, and are a major component of human skin oils (Wikipedia). De novo biosynthesis of triglycerides is also known as the phosphatidic acid pathway, and it is mainly associated with the liver and adipose tissue. All membrane-localized enzymes are coloured dark green in the image. First, dihydroxyacetone phosphate (or glycerone phosphate) from glycolysis is used by the cytosolic enzyme glycerol-3-phosphate dehydrogenase [NAD(+)] to synthesize sn-glycerol 3-phosphate. Second, the mitochondrial outer membrane enzyme glycerol-3-phosphate acyltransferase esterifies an acyl-group to the sn-1 position of sn-glycerol 3-phosphate to form 1-acyl-sn-glycerol 3-phosphate (lysophosphatidic acid or LPA). The next three steps are localized to the endoplasmic reticulum membrane. The enzyme 1-acyl-sn-glycerol-3-phosphate acyltransferase converts LPA into phosphatidic acid (1,2-diacyl-sn-glycerol 3-phosphate) by esterifying an acyl-group to the sn-2 position of the glycerol backbone. Next, magnesium-dependent phosphatidate phosphatase catalyzes the conversion of phosphatidic acid into diacylglycerol. Last, the enzyme diacylglycerol O-acyltransferase synthesizes triacylglycerol from diacylglycerol and a fatty acyl-CoA.

## Proteins
Glycerol-3-phosphate dehydrogenase [NAD(+)] (Gpd1l, D3ZAP9); Glycerol-3-phosphate acyltransferase 2, mitochondrial (Gpat2, D3ZI76); 1-acylglycerol-3-phosphate O-acyltransferase 1; Lipin 2; Diacylglycerol O-acyltransferase 1 (Dgat1, Q9ERM3)

## Metabolites
Arachidonyl-CoA; Coenzyme A; DG(20:4(5Z,8Z,11Z,14Z)/24:0/0:0); Dihydroxyacetone phosphate; Glycerol 3-phosphate; Hydrogen Ion; LPA(20:4(5Z,8Z,11Z,14Z)/0:0); NAD; NADH; PA(20:4(5Z,8Z,11Z,14Z)/24:0); Phosphate; TG(20:4(5Z,8Z,11Z,14Z)/24:0/24:0); Tetracosanoyl-CoA; Water

## Steps
1. NADH + Dihydroxyacetone phosphate + Hydrogen Ion => NAD + Glycerol 3-phosphate; catalysed by Glycerol-3-phosphate dehydrogenase [NAD(+)], cytoplasmic (Gpd1l)
2. Arachidonyl-CoA + Glycerol 3-phosphate => Coenzyme A + LPA(20:4(5Z,8Z,11Z,14Z)/0:0); catalysed by Glycerol-3-phosphate acyltransferase 2, mitochondrial (Gpat2)
3. Transport: LPA(20:4(5Z,8Z,11Z,14Z)/0:0) [Mitochondrial Outer Membrane] => LPA(20:4(5Z,8Z,11Z,14Z)/0:0) [Endoplasmic Reticulum Membrane]
4. Tetracosanoyl-CoA + LPA(20:4(5Z,8Z,11Z,14Z)/0:0) => Coenzyme A + PA(20:4(5Z,8Z,11Z,14Z)/24:0); catalysed by 1-acylglycerol-3-phosphate O-acyltransferase 1
5. Water + PA(20:4(5Z,8Z,11Z,14Z)/24:0) => DG(20:4(5Z,8Z,11Z,14Z)/24:0/0:0) + Phosphate; catalysed by Lipin 2
6. Tetracosanoyl-CoA + DG(20:4(5Z,8Z,11Z,14Z)/24:0/0:0) => Coenzyme A + TG(20:4(5Z,8Z,11Z,14Z)/24:0/24:0); catalysed by Diacylglycerol O-acyltransferase (Dgat1)

## Linked pathways
Glycolysis via Dihydroxyacetone phosphate

## References
PMID 15057822, PMID 22673903

Pathway: De Novo Triacylglycerol Biosynthesis TG(20:4(5Z,8Z,11Z,14Z)/24:0/24:0) (SMP0092136, PW093157)